Androgen and estrogen synthesis and metabolism in Homo sapiens
Subsystem of iPSC_DA (opencobra/cobratoolbox), a genome-scale metabolic model of Homo sapiens. It holds 9 reactions and 9 genes.

1. Quinine 3-Monooxygenase (RE1587C), EC 1.14.14.1
   Oxygen + H+ + NADPH + Estrone → H2O + NADP+ + 2-Hydroxyestrone  (cytosol)

2. Catechol O-Methyltransferase (RE1630C), EC 2.1.1.6
   S-Adenosyl-L-Methionine + 2-Hydroxyestrone ⇌ H+ + S-Adenosyl-L-Homocysteine + 2-Methoxyestrone  (cytosol)

3. Catechol O-Methyltransferase (RE2386C), EC 2.1.1.6
   S-Adenosyl-L-Methionine + 2-Hydroxyestradiol ⇌ H+ + S-Adenosyl-L-Homocysteine + 2-Methoxyestradiol-17Beta  (cytosol)

4. Unspecific Monooxygenase (RE3013C), EC 1.14.14.1
   Oxygen + H+ + NADPH + Estradiol → H2O + NADP+ + 2-Hydroxyestradiol  (cytosol)

5. 3Alpha-Hydroxysteroid 3-Dehydrogenase (Si-Specific) (RE3108C)
   NADP+ + 5Alpha-Androstane-3Alpha,17Beta-Diol ⇌ H+ + NADPH + 17Beta-Hydroxy-5Alpha-Androstan-3-One  (cytosol)

6. Steroid 17Alpha-Monooxygenase (HMR_1944)
   Oxygen + H+ + NADPH + Pregnenolone → H2O + NADP+ + 17Alpha-Hydroxypregnenolone  (cytosol)
   Genes: CYP17A1

7. 3-Oxo-5Alpha-Steroid 4-Dehydrogenase (NADP+) (HMR_1976)
   H+ + NADPH + Testosterone → NADP+ + 17Beta-Hydroxy-5Alpha-Androstan-3-One  (cytosol)
   Genes: SRD5A2 or SRD5A3 or SRD5A1

8. Delta4-3-Oxosteroid 5Beta-Reductase (HMR_2014)
   H+ + NADPH + Androst-4-Ene-3,17-Dione ⇌ NADP+ + 5Alpha-Androstane-3,17-Dione  (cytosol)
   Genes: AKR1D1

9. 3 (Or 17)Alpha-Hydroxysteroid Dehydrogenase (HMR_2016)
   H+ + NADH + 5Alpha-Androstane-3,17-Dione → NAD+ + Androsterone  (cytosol)
   Genes: AKR1C2 or AKR1C1 or AKR1C3 or AKR1C4